One subsystem of AGORA 1.03 Prevotella bryantii B14, a genome-scale metabolic model of Prevotella bryantii B14: 4 reactions and 4 genes.

1. Glycoaldehyde:CO2 ligase
   carbon dioxide + glycolaldehyde → proton + 3-hydroxypyruvate  (cytosol)
   Genes: g.3220.peg.486

2. Glycerate Kinase, EC 2.7.1.165, 2.7.1.31
   ATP + D-glycerate → D-Glycerate 2-phosphate + ADP + proton  (cytosol)
   Genes: g.3220.peg.480

3. lacaldehyde reductase (S-propane-1,2-diol forming), EC 1.1.1.77
   proton + (S)-lactaldehyde + Nicotinamide adenine dinucleotide - reduced ⇌ (S)-propane-1,2-diol + Nicotinamide adenine dinucleotide  (cytosol)
   Genes: ((g.3220.peg.1032)) or ((g.3220.peg.1032))

4. Phosphoglycolate Phosphatase, EC 3.1.3.18
   2-phosphonatoglycolate(3-) + Water → glycolate + hydrogenphosphate  (cytosol)
   Genes: g.3220.peg.2825

Genes: g.3220.peg.486, g.3220.peg.480, g.3220.peg.1032, g.3220.peg.2825

Subsystem: Glyoxylate and dicarboxylate metabolism